Path2Models BMID000000142028: Aminoacyl-tRNA biosynthesis
Organism: Escherichia coli O157:H7 (strain TW14359 / EHEC)
23 reactions and 26 genes.
The model assigns no subsystems; reactions are grouped by the KEGG pathway of their KEGG reaction, so a group may be only a fragment of its pathway. Arrows are two-way because the pipeline did not curate directions.

1. selenophosphate:L-seryl-tRNASec selenium transferase, EC 2.9.1.1
   H(+) + phosphate + L-selenocysteinyl-tRNA(Sec) ⇌ selenophosphate + L-seryl-tRNA(Sec)  (intracellular)
   Genes: ECSP_4584
   KEGG R08219

2. L-serine:tRNASec ligase (AMP-forming), EC 6.1.1.11
   H(+) + ATP + L-serine + tRNA(Sec) ⇌ diphosphate(3-) + AMP + L-seryl-tRNA(Sec)  (intracellular)
   Genes: ECSP_0998
   KEGG R08218

3. L-glutamate:tRNA(Glu) ligase (AMP-forming), EC 6.1.1.17, 6.1.1.24
   ATP + L-glutamate + tRNA(Glu) ⇌ diphosphate(3-) + AMP + L-glutamyl-tRNA(Glu)  (intracellular)
   Genes: ECSP_3350
   KEGG R05578

4. L-Isoleucine:tRNA(Ile) ligase (AMP-forming), EC 6.1.1.5
   H(+) + diphosphate(3-) + AMP + L-isoleucyl-tRNA(Ile) ⇌ L-isoleucine zwitterion + ATP + tRNA(Ile)  (intracellular)
   Genes: ECSP_0027
   KEGG R03656

5. L-Asparagine:tRNA(Asn) ligase (AMP-forming), EC 6.1.1.22
   H(+) + diphosphate(3-) + AMP + Asn-tRNA(Asn) ⇌ L-asparagine zwitterion + ATP + tRNA(Asn)  (intracellular)
   Genes: ECSP_1035
   KEGG R03648

6. L-Histidine:tRNA(His) ligase (AMP-forming), EC 6.1.1.21
   H(+) + diphosphate(3-) + AMP + L-histidyl-tRNA(His) ⇌ L-histidine zwitterion + ATP + tRNA(His)  (intracellular)
   Genes: ECSP_3454
   KEGG R03655

7. L-Phenylalanine:tRNA(Ala) ligase (AMP-forming), EC 6.1.1.20
   H(+) + diphosphate(3-) + AMP + L-phenylalanyl-tRNA(Phe) ⇌ ATP + tRNA(Phe) + L-phenylalanine  (intracellular)
   Genes: ECSP_2280 or ECSP_2281
   KEGG R03660

8. L-Arginine:tRNA(Arg) ligase (AMP-forming), EC 6.1.1.19
   2 H(+) + diphosphate(3-) + AMP + Arg-tRNA(Arg) ⇌ ATP + L-argininium(1+) + tRNA(Arg)  (intracellular)
   Genes: ECSP_2450
   KEGG R03646

9. L-Glutamine:tRNA(Gln) ligase (AMP-forming), EC 6.1.1.18
   H(+) + diphosphate(3-) + AMP + Gln-tRNA(Gln) ⇌ ATP + L-glutamine zwitterion + tRNA(Gln)  (intracellular)
   Genes: ECSP_0727
   KEGG R03652

10. L-Cysteine:tRNA(Cys) ligase (AMP-forming), EC 6.1.1.16
   H(+) + ATP + L-cysteine zwitterion + tRNA(Cys) ⇌ diphosphate(3-) + AMP + L-cysteinyl-tRNA(Cys)  (intracellular)
   Genes: ECSP_0600
   KEGG R03650

11. glycine:tRNA(Gly) ligase (AMP-forming), EC 6.1.1.14
   H(+) + diphosphate(3-) + AMP + glycyl-tRNA(Gly) ⇌ glycine + ATP + tRNA(Gly)  (intracellular)
   Genes: ECSP_4554 or ECSP_4555
   KEGG R03654

12. L-Aspartate:tRNA(Asp) ligase (AMP-forming), EC 6.1.1.12, 6.1.1.23
   ATP + L-aspartate(1-) + tRNA(Asp) ⇌ diphosphate(3-) + AMP + L-aspartyl-tRNA(Asn)  (intracellular)
   Genes: ECSP_2440
   KEGG R05577

13. L-Serine:tRNA(Ser) ligase (AMP-forming), EC 6.1.1.11
   H(+) + diphosphate(3-) + AMP + L-seryl-tRNA(Ser) ⇌ ATP + L-serine + tRNA(Ser)  (intracellular)
   Genes: ECSP_0998
   KEGG R03662

14. L-Methionine:tRNAMet ligase (AMP-forming), EC 6.1.1.10
   H(+) + diphosphate(3-) + AMP + Met-tRNA(Met) ⇌ ATP + L-methionine zwitterion + tRNA(Met)  (intracellular)
   Genes: ECSP_2913
   KEGG R03659

15. L-Valine:tRNAVal ligase (AMP-forming), EC 6.1.1.9
   H(+) + diphosphate(3-) + AMP + L-valyl-tRNA(Val) ⇌ L-valine zwitterion + ATP + tRNA(Val)  (intracellular)
   Genes: ECSP_5359
   KEGG R03665

16. L-Alanine:tRNA(Ala) ligase (AMP-forming), EC 6.1.1.7
   H(+) + diphosphate(3-) + AMP + Ala-tRNA(Ala) ⇌ ATP + L-alanine zwitterion + tRNA(Ala)  (intracellular)
   Genes: ECSP_3644
   KEGG R03038

17. L-Lysine:tRNALys ligase (AMP-forming), EC 6.1.1.6
   H(+) + ATP + L-lysinium(1+) + MNXM95609 ⇌ diphosphate(3-) + AMP + L-lysyl-tRNA(Lys)  (intracellular)
   Genes: ECSP_3859 or ECSP_5229 or ECSP_5257
   KEGG R03658

18. L-Leucine:tRNA(Leu) ligase (AMP-forming), EC 6.1.1.4
   H(+) + diphosphate(3-) + AMP + Leu-tRNA(Leu) ⇌ L-leucine zwitterion + ATP + tRNA(Leu)  (intracellular)
   Genes: ECSP_0695
   KEGG R03657

19. L-Threonine:tRNA(Thr) ligase (AMP-forming), EC 6.1.1.3
   H(+) + diphosphate(3-) + AMP + L-threonyl-tRNA(Thr) ⇌ L-threonine zwitterion + ATP + tRNA(Thr)  (intracellular)
   Genes: ECSP_2286
   KEGG R03663

20. L-Tryptophan -tRNA(Trp) ligase (AMP-forming), EC 6.1.1.2
   H(+) + diphosphate(3-) + AMP + L-tryptophyl-tRNA(Trp) ⇌ ATP + tRNA(Trp) + L-tryptophan zwitterion  (intracellular)
   Genes: ECSP_4333
   KEGG R03664

21. L-Tyrosine:tRNA(Tyr) ligase (AMP-forming), EC 6.1.1.1
   H(+) + diphosphate(3-) + AMP + L-tyrosyl-tRNA(Tyr) ⇌ ATP + L-tyrosine zwitterion + tRNA(Tyr)  (intracellular)
   Genes: ECSP_2202
   KEGG R02918

22. L-proline:tRNA(Pro) ligase (AMP-forming), EC 6.1.1.15
   H(+) + diphosphate(3-) + AMP + L-prolyl-tRNA(Pro) ⇌ L-proline + ATP + tRNA(Pro)  (intracellular)
   Genes: ECSP_0193
   KEGG R03661

23. 10-Formyltetrahydrofolate:L-methionyl-tRNA N-formyltransferase, EC 2.1.2.9
   (6S)-5,6,7,8-tetrahydrofolate + N-formylmethionyl-tRNA(fMet) ⇌ 10-formyltetrahydrofolate(2-) + Met-tRNA(Met)  (intracellular)
   Genes: ECSP_4258
   KEGG R03940

Genes: ECSP_4584, ECSP_4258, ECSP_3350, ECSP_0027, ECSP_1035, ECSP_3454, ECSP_2280, ECSP_2281, ECSP_2450, ECSP_0727, ECSP_0600, ECSP_4554, ECSP_4555, ECSP_2440, ECSP_0998, ECSP_2913, ECSP_5359, ECSP_3644, ECSP_3859, ECSP_5229, ECSP_5257, ECSP_0695, ECSP_2286, ECSP_4333, ECSP_2202, ECSP_0193